One subsystem of Clostridium_acetobutylicum_ATCC_824_SEED_model (Waschina/gapseqEval), a genome-scale metabolic model of Clostridium acetobutylicum ATCC 824: 10 reactions.
The model file names no subsystems; reactions are grouped by the subsystem or pathway that their identifiers have in BiGG, VMH, KEGG or MetaCyc, so a group may be only a fragment of its pathway.

- 1-deoxy-D-xylulose5-phosphate + H+ + NADPH → 2-C-methyl-D-erythritol4-phosphate + NADP in the cytosol_0. 1-Deoxy-D-xylulose-5-phosphate isomeroreductase (EC 1.1.1.267), encoded by unknown gene.
- CTP + 2-C-methyl-D-erythritol4-phosphate → 4--cytidine5-diphospho-2-C-methyl-D-erythritol + PPi in the cytosol_0. CTP: 2-C-Methyl-D-erythritol 4-phosphate cytidylyltransferase (EC 2.7.7.60), encoded by unknown gene.
- 4--cytidine5-diphospho-2-C-methyl-D-erythritol + ATP → H+ + 2-phospho-4--cytidine5-diphospho-2-C-methyl-D-erythritol + ADP in the cytosol_0. ATP 4 Cytidine 5 diphospho 2 C methyl D erythritol 2 phosphotransferase (EC 2.7.1.148), encoded by unknown gene.
- 2-phospho-4--cytidine5-diphospho-2-C-methyl-D-erythritol → 2-C-methyl-D-erythritol2-4-cyclodiphosphate + CMP in the cytosol_0. 2 Phospho 4 cytidine 5 diphospho 2 C methyl D erythritol CMP lyase cyclizing (EC 4.6.1.12), encoded by unknown gene.
- H+ + NADPH + 1-Hydroxy-2-methyl-2-butenyl 4-diphosphate → DMAPP + NADP + H2O in the cytosol_0. dimethyallyl diphosphate:NADP+ oxidoreductase (EC 1.17.1.2), encoded by unknown gene.
- DMAPP → Isopentenyldiphosphate in the cytosol_0. Isopentenyl-diphosphate delta3-delta2-isomerase (EC 5.3.3.2), encoded by unknown gene.
- Farnesyldiphosphate + 8 Isopentenyldiphosphate → 8 H+ + 8 PPi + Bactoprenyl diphosphate in the cytosol_0. Undecaprenyl diphosphate synthase (EC 2.5.1.31), encoded by unknown gene.
- Isopentenyldiphosphate + DMAPP ⇌ Geranyldiphosphate + PPi + H+ in the cytosol_0. Dimethylallyl-diphosphate:isopentenyl-diphosphate (EC 2.5.1.1), encoded by unknown gene.
- Geranyldiphosphate + Isopentenyldiphosphate ⇌ H+ + PPi + Farnesyldiphosphate in the cytosol_0. Geranyl-diphosphate:isopentenyl-diphosphate geranyltrans-transferase (EC 2.5.1.10), encoded by unknown gene.
- Farnesyldiphosphate + 3 Isopentenyldiphosphate → 3 PPi + all-trans-Hexaprenyl diphosphate + 3 H+ in the cytosol_0. 2E 6E farnesyl diphosphate isopentenyl diphosphate farnesyltranstransferase adding 3 isopentenyl units (EC 2.5.1.83), encoded by unknown gene.

Subsystem: Terpenoid backbone biosynthesis